MG1655_limonene (neilswainston/subliminal): Threonine and Lysine Metabolism
Organism: Escherichia coli str. K-12 substr. MG1655
16 reactions and 17 genes.
The model file names no subsystems; reactions are grouped by the subsystem or pathway that their identifiers have in BiGG, VMH, KEGG or MetaCyc, so a group may be only a fragment of its pathway.

1. Aspartate kinase (ASPK), EC 2.7.2.4
   L-Aspartate + ATP <-> 4-Phospho-L-aspartate + ADP  (cytosol)
   Genes: thrA [b0002] or lysC [b4024] or metL [b3940]

2. Aspartate-semialdehyde dehydrogenase (ASAD), EC 1.2.1.11
   L-Aspartate 4-semialdehyde + Nicotinamide adenine dinucleotide phosphate + Phosphate <-> 4-Phospho-L-aspartate + H+ + Nicotinamide adenine dinucleotide phosphate - reduced  (cytosol)
   Genes: asd [b3433]

3. L-allo-threonine dehydrogenase (ATHRDHr), EC 1.1.1.381
   L-Allo-threonine + Nicotinamide adenine dinucleotide phosphate <-> L-2-Amino-3-oxobutanoate + H+ + Nicotinamide adenine dinucleotide phosphate - reduced  (cytosol)
   Genes: ydfG [b1539]

4. L-2-amino-3-oxobutanoate decarboxylation (spontaneous) (AOBUTDs), EC 1.1.1.381
   L-2-Amino-3-oxobutanoate + H+ -> Aminoacetone + CO2  (cytosol)
   Genes: none (spontaneous)

5. Homoserine dehydrogenase (NADPH) (HSDy), EC 1.1.1.3
   L-Homoserine + Nicotinamide adenine dinucleotide phosphate <-> L-Aspartate 4-semialdehyde + H+ + Nicotinamide adenine dinucleotide phosphate - reduced  (cytosol)
   Genes: metL [b3940] or thrA [b0002]

6. Dihydrodipicolinate synthase (DHDPS)
   L-Aspartate 4-semialdehyde + Pyruvate -> 2,3-Dihydrodipicolinate + 2 H2O + H+  (cytosol)
   Genes: dapA [b2478]

7. Dihydrodipicolinate reductase (NADPH) (DHDPRy), EC 1.3.1.26
   2,3-Dihydrodipicolinate + H+ + Nicotinamide adenine dinucleotide phosphate - reduced -> Nicotinamide adenine dinucleotide phosphate + 2,3,4,5-Tetrahydrodipicolinate  (cytosol)
   Genes: dapB [b0031]

8. Tetrahydrodipicolinate succinylase (THDPS), EC 2.3.1.117
   H2O + Succinyl-CoA + 2,3,4,5-Tetrahydrodipicolinate -> Coenzyme A + N-Succinyl-2-L-amino-6-oxoheptanedioate  (cytosol)
   Genes: dapD [b0166]

9. Succinyldiaminopimelate transaminase (SDPTA), EC 2.6.1.17
   2-Oxoglutarate + N-Succinyl-LL-2,6-diaminoheptanedioate <-> L-Glutamate + N-Succinyl-2-L-amino-6-oxoheptanedioate  (cytosol)
   Genes: argD [b3359]

10. Homoserine kinase (HSK), EC 2.7.1.39
   ATP + L-Homoserine -> ADP + H+ + O-Phospho-L-homoserine  (cytosol)
   Genes: thrB [b0003]

11. Threonine synthase (THRS), EC 4.2.3.1
   H2O + O-Phospho-L-homoserine -> Phosphate + L-Threonine  (cytosol)
   Genes: thrC [b0004]

12. Phospho-L-threonine phosphatase (periplasmic) (PTHRpp), EC 3.1.3
   H2O + L-Threonine O-3-phosphate -> Phosphate + L-Threonine  (periplasm)
   Genes: aphA [b4055]

13. Succinyl-diaminopimelate desuccinylase (SDPDS), EC 3.5.1.18
   H2O + N-Succinyl-LL-2,6-diaminoheptanedioate -> LL-2,6-Diaminoheptanedioate + Succinate  (cytosol)
   Genes: dapE [b2472]

14. Diaminopimelate epimerase (DAPE), EC 5.1.1.7
   LL-2,6-Diaminoheptanedioate <-> Meso-2,6-Diaminoheptanedioate  (cytosol)
   Genes: dapF [b3809]

15. Diaminopimelate decarboxylase (DAPDC), EC 4.1.1.20
   Meso-2,6-Diaminoheptanedioate + H+ -> CO2 + L-Lysine  (cytosol)
   Genes: lysA [b2838]

16. Lysine decarboxylase (LYSDC), EC 4.1.1.18
   H+ + L-Lysine -> 1,5-Diaminopentane + CO2  (cytosol)
   Genes: ldcC [b0186] or cadA [b4131]

Genes: asd, thrA, lysC, metL, ydfG, lysA, dapF, dapB, dapA, thrB, ldcC, cadA, aphA, dapE, argD, dapD, thrC